Starch and sucrose metabolism in Cutibacterium acnes HL059PA1
Subsystem of AGORA2 Cutibacterium acnes HL059PA1, a genome-scale metabolic model of Cutibacterium acnes HL059PA1, version 2.01. It holds 17 reactions and 23 genes.

1. 1,4-beta-D-Glucan glucohydrolase, EC 3.2.1.21
   cellobiose + Water -> 2 D-glucose  (cytosol)
   Genes: HMPREF9589_RS05935 or (WP_002517802.1 or HMPREF9589_RS06135)
   MetaNetX MNXR6106

2. beta-glucosidase (methyl-alpha-D-glucoside), EC 3.2.1.21
   Water + alpha-Methyl-D-glucoside <-> D-glucose + methanol  (cytosol)
   Genes: HMPREF9589_RS05935
   MetaNetX MNXR94312

3. beta-glucosidase, EC 3.2.1.21
   Water + beta-Methylglucoside <-> D-glucose + methanol  (cytosol)
   Genes: HMPREF9589_RS05935
   MetaNetX MNXR94313

4. Maltose phosphorylase, EC 2.4.1.8
   Maltose + hydrogenphosphate <-> beta D-Glucose 1-phosphate + D-glucose  (cytosol)
   Genes: HMPREF9589_RS06525 and HMPREF9589_RS06525
   MetaNetX MNXR93724

5. alpha,alpha-Trehalose:orthophosphate beta-D-glucosyltransferase, EC 2.4.1.64
   hydrogenphosphate + Trehalose <-> beta D-Glucose 1-phosphate + D-glucose  (cytosol)
   Genes: HMPREF9589_RS06525 and HMPREF9589_RS06525
   MetaNetX MNXR93767

6. Sucrose:sucrose 1F-beta-D-fructosyltransferase
   2 Sucrose <-> 1F-beta-D-Fructosylsucrose + D-glucose  (cytosol)
   Genes: WP_002517652.1 or HMPREF9589_RS00080

7. glycogen phosphorylase
   Glycogen + hydrogenphosphate -> D-Glucose 1-phosphate  (cytosol)
   Genes: HMPREF9589_RS03910 or WP_002517298.1
   MetaNetX MNXR93939

8. 3 phospho D glyceroyl phosphate alpha D glucose 1 phosphate 6 phosphotransferase
   3-Phospho-D-glyceroyl phosphate + D-Glucose 1-phosphate <-> 3-Phospho-D-glycerate + Alpha-D-Glucose 1,6-bisphosphate  (cytosol)
   Genes: WP_032500014.1 or HMPREF9589_RS03845 or WP_002519750.1
   MetaNetX MNXR33785

9. alpha,alpha-trehalose-phosphate synthase (UDP-forming), EC 2.4.1.15
   D-Glucose 6-phosphate + UDPglucose -> proton + alpha,alpha-Trehalose 6-phosphate + UDP  (cytosol)
   Genes: HMPREF9589_RS05790
   MetaNetX MNXR69996

10. trehalose-phosphatase, EC 3.1.3.12
   Water + alpha,alpha-Trehalose 6-phosphate -> hydrogenphosphate + Trehalose  (cytosol)
   Genes: HMPREF9589_RS05795
   MetaNetX MNXR5121

11. maltose trehalose isomerase, EC 5.4.99.16
   Trehalose <-> Maltose  (cytosol)
   Genes: (HMPREF9589_RS06550 or WP_002523988.1) or (HMPREF9589_RS01065 or WP_002515157.1)
   MetaNetX MNXR3648

12. Amylomaltase (maltotriose), EC 2.4.1.25
   Maltose + maltotriose -> D-glucose + Maltotetraose  (cytosol)
   Genes: HMPREF9589_RS00090
   MetaNetX MNXR94163

13. Amylomaltase (maltotetraose), EC 2.4.1.25
   Maltose + Maltotetraose -> D-glucose + maltopentaose  (cytosol)
   Genes: HMPREF9589_RS00090
   MetaNetX MNXR94164

14. Amylomaltase (maltopentaose), EC 2.4.1.25
   Maltose + maltopentaose -> D-glucose + Maltohexaose  (cytosol)
   Genes: HMPREF9589_RS00090
   MetaNetX MNXR94165

15. Amylomaltase (maltohexaose), EC 2.4.1.25
   Maltose + Maltohexaose -> D-glucose + maltoheptaose  (cytosol)
   Genes: HMPREF9589_RS00090
   MetaNetX MNXR94166

16. Alpha-Glucosidase, EC 3.2.1.20
   Water + Maltose -> 2 D-glucose  (cytosol)
   Genes: HMPREF9589_RS04390 or (HMPREF9589_RS08915 or WP_002524762.1)
   KEGG R00028; MetaNetX MNXR101350

17. Alpha, Alpha-Trehalase, EC 3.2.1.28
   Water + Trehalose -> 2 D-glucose  (cytosol)
   Genes: WP_002518535.1 or HMPREF9589_RS04385
   KEGG R06103; MetaNetX MNXR95163

Genes: HMPREF9589_RS00090, HMPREF9589_RS05935, WP_002517802.1, HMPREF9589_RS06135, WP_032500014.1, HMPREF9589_RS03845, WP_002519750.1, HMPREF9589_RS03910, WP_002517298.1, HMPREF9589_RS04390, HMPREF9589_RS08915, WP_002524762.1, HMPREF9589_RS06525, HMPREF9589_RS06550, WP_002523988.1, HMPREF9589_RS01065, WP_002515157.1, WP_002517652.1, HMPREF9589_RS00080, HMPREF9589_RS05795, HMPREF9589_RS05790, WP_002518535.1, HMPREF9589_RS04385